Fructose and mannose metabolism in an organism or community that the file does not name
Subsystem of SRR9205575.asm1 (Gibbons-Lab/2021_microbiome_course_data), a genome-scale metabolic model of an organism or community that the file does not name. It holds 7 reactions and 6 genes.
The model file names no subsystems; reactions are grouped by the subsystem or pathway that their identifiers have in BiGG, VMH, KEGG or MetaCyc, so a group may be only a fragment of its pathway.

- ATP + D-Galactose → ADP + D-Galactose 6-phosphate + H+ in the cytosol. A6PAG, no gene assigned.
- CTP + D-Fructose 6-phosphate → CDP + D-Fructose 1,6-bisphosphate + H+ in the cytosol. CD6P, encoded by k141_71_72.
- D-Fructose 1-phosphate ⇌ Dihydroxyacetone phosphate + D-Glyceraldehyde in the cytosol. D Fructose 1 phosphate D glyceraldehyde 3 phosphate lyase (EC 4.1.2.13), encoded by k141_53_2. Rhea 30851, 30852; KEGG R02568; MetaNetX MNXR99460.
- D-Fructose 6-phosphate + ITP → D-Fructose 1,6-bisphosphate + H+ + IDP in the cytosol. ID6P, encoded by k141_71_72.
- GTP + H+ + D-Mannose 1-phosphate → GDP-D-mannose + Diphosphate in the cytosol. Mannose 1 phosphate guanylyltransferase (EC 2.7.7.13), encoded by k141_30_68 or k141_41_25. Rhea 15229, 15230; KEGG R00885; MetaNetX MNXR101375.
- Nicotinamide adenine dinucleotide + D-Sorbitol → D-Fructose + H+ + Nicotinamide adenine dinucleotide - reduced in the cytosol. D sorbitol dehydrogenase  D fructose producing (EC 1.1.1.14, 1.1.1.15), encoded by k141_24_75 or k141_89_9. Rhea 33031, 33032; KEGG R00875; MetaNetX MNXR104283.
- D-Fructose 6-phosphate + UTP → D-Fructose 1,6-bisphosphate + H+ + UDP in the cytosol. UTP:D-fructose-6-phosphate 1-phosphotransferase EC:2.7.1.11, encoded by k141_71_72. MetaNetX MNXR105312.

Genes: k141_71_72, k141_53_2, k141_30_68, k141_41_25, k141_24_75, k141_89_9